De Novo Triacylglycerol Biosynthesis TG(19:0/i-20:0/21:0) (SMP0159633)

Organism: Bos taurus
Category: Metabolite Pathway / Metabolic
Propagated by homology from SMP0033506

Reactions among these elements:
1. Dihydroxyacetone phosphate + NADH => Glycerol 3-phosphate + NAD; catalysed by Glycerol-3-phosphate dehydrogenase [NAD(+)], cytoplasmic (GPD1)
2. Nonadecanoyl-CoA + Glycerol 3-phosphate => Coenzyme A + LysoPA(19:0/0:0); catalysed by Glycerol-3-phosphate acyltransferase (GNPAT), glycerol-3-phosphate acyltransferase
3. LysoPA(19:0/0:0) + Isoeicosanoyl-CoA => Coenzyme A + PA(19:0/i-20:0); catalysed by 1-Acyl-sn-glycerol-3-phosphate acyltransferase (AGPAT1)
4. PA(19:0/i-20:0) + Water => DG(19:0/i-20:0/0:0) + Phosphate; catalysed by Phosphatidate phosphatase
5. DG(19:0/i-20:0/0:0) + Heneicosanoyl-CoA => TG(19:0/i-20:0/21:0) + Coenzyme A; catalysed by Diacylglycerol O-acyltransferase

Proteins:
Glycerol-3-phosphate dehydrogenase [NAD(+)], cytoplasmic (GPD1, Q5EA88)

Metabolites:
Coenzyme A; DG(19:0/i-20:0/0:0); Dihydroxyacetone phosphate; Glycerol 3-phosphate; Heneicosanoyl-CoA; Hydrogen Ion; Isoeicosanoyl-CoA; LysoPA(19:0/0:0); NAD; NADH; Nonadecanoyl-CoA; PA(19:0/i-20:0); Phosphate; TG(19:0/i-20:0/21:0); Water

Description:
A triglyceride (TG, triacylglycerol, TAG, or triacylglyceride) is an ester derived from glycerol and three fatty acids. Triglycerides are the main constituents of body fat in humans and other animals, as well as vegetable fat. They are also present in the blood to enable the bidirectional transference of adipose fat and blood glucose from the liver, and are a major component of human skin oils. (Wikipedia) De novo biosynthesis of triglycerides is also known as the phosphatidic acid pathway, and it is mainly associated with the liver and adipose tissue. All membrane-localized enzymes are coloured dark green in the image. First, dihydroxyacetone phosphate (or glycerone phosphate) from glycolysis is used by the cytosolic enzyme glycerol-3-phosphate dehydrogenase [NAD(+)] to synthesize sn-glycerol 3-phosphate. Second, the mitochondrial outer membrane enzyme glycerol-3-phosphate acyltransferase esterifies an acyl-group to the sn-1 position of sn-glycerol 3-phosphate to form 1-acyl-sn-glycerol 3-phosphate (lysophosphatidic acid or LPA). The next three steps are localized to the endoplasmic reticulum membrane. The enzyme 1-acyl-sn-glycerol-3-phosphate acyltransferase converts LPA into phosphatidic acid (1,2-diacyl-sn-glycerol 3-phosphate) by esterifying an acyl-group to the sn-2 position of the glycerol backbone. Next, magnesium-dependent phosphatidate phosphatase catalyzes the conversion of phosphatidic acid into diacylglycerol. Last, the enzyme diacylglycerol O-acyltransferase synthesizes triacylglycerol from diacylglycerol and a fatty acyl-CoA.

References:
PMID 16305752, PMID 16276094, PMID 11860120, PMID 19393038, PMID 11827942, PMID 12077321